Methionine Metabolism in an organism or community that the file does not name
Subsystem of draft (petemeng/metagenomics-best-practices), a genome-scale metabolic model of an organism or community that the file does not name. It holds 18 reactions and 19 genes.
The model file names no subsystems; reactions are grouped by the subsystem or pathway that their identifiers have in BiGG, VMH, KEGG or MetaCyc, so a group may be only a fragment of its pathway.

- Acetyl-CoA + L-Homoserine → O Acetyl L homoserine + Coenzyme A in the cytosol. Homoserine O trans acetylase (EC 2.3.1.31), encoded by SGB_021__k141_15625_9.
- O Acetyl L homoserine + Hydrogen sulfide → Acetate + H+ + L-Homocysteine in the cytosol. O acetylhomoserine  thiol  lyase (EC 2.5.1.49), encoded by SGB_021__k141_13579_8 or SGB_021__k141_15625_8.
- O Acetyl L homoserine + L-Cysteine ⇌ Acetate + L-Cystathionine + H+ in the cytosol. Metb1 (rev) (EC 2.5.1.48), encoded by SGB_021__k141_13579_8.
- L-Cystathionine + H2O → 2-Oxobutanoate + L-Cysteine + Ammonium in the cytosol. Cystathionine g lyase (EC 4.4.1.1), encoded by SGB_021__k141_13579_8.
- L-Cysteine + O-Succinyl-L-homoserine → L-Cystathionine + H+ + Succinate in the cytosol. O-succinylhomoserine lyase (L-cysteine) (EC 2.5.1.48), encoded by SGB_021__k141_13579_8 or SGB_021__k141_15625_8.
- L-Cystathionine + H2O → L-Homocysteine + Ammonium + Pyruvate in the cytosol. Cystathionine b-lyase (EC 4.4.1.8), encoded by SGB_021__k141_13579_8.
- S-Adenosyl-L-homocysteine + H2O ⇌ Adenosine + L-Homocysteine in the cytosol. Adenosylhomocysteinase (EC 3.3.1.1), encoded by SGB_021__k141_43557_7.
- S-Adenosyl-L-methionine + L-Homocysteine → S-Adenosyl-L-homocysteine + H+ + L-Methionine in the cytosol. Homocysteine S-methyltransferase (EC 2.1.1.10), encoded by SGB_021__k141_15625_29.
- ATP + H2O + L-Methionine → S-Adenosyl-L-methionine + Phosphate + Diphosphate in the cytosol. Methionine adenosyltransferase (EC 2.5.1.6), encoded by SGB_021__k141_34044_1 or SGB_021__k141_46240_5.
- H2O + L-Methionine → 2-Oxobutanoate + Methanethiol + Ammonium in the cytosol. Methionine g lyase (EC 4.4.1.11), encoded by SGB_021__k141_13579_8 or SGB_021__k141_13579_9.
- Hydrogen peroxide + L-Methionine → H2O + L-Methionine Sulfoxide in the cytosol. Methionine oxidation (spontaneous), spontaneous (no gene).
- L-Methionine Sulfoxide + Reduced thioredoxin → H2O + L-Methionine + Oxidized thioredoxin in the cytosol. L-methionine-S-oxide reductase (EC 1.8.4.13, 1.8.4.14), encoded by SGB_021__k141_10506_8 or SGB_021__k141_16343_16 or SGB_021__k141_2835_33 or SGB_021__k141_29097_18 or SGB_021__k141_40377_14 or SGB_021__k141_48107_1 or SGB_021__k141_57052_11 or (SGB_021__k141_10506_8 and SGB_021__k141_29097_18) or (SGB_021__k141_10506_8 and SGB_021__k141_48107_1).
- Hydrogen peroxide + L-Methionine → H2O + L-methionine-R-sulfoxide in the cytosol. Methionine oxidation 2 (spontaneous), spontaneous (no gene).
- L-methionine-R-sulfoxide + Reduced thioredoxin → H2O + L-Methionine + Oxidized thioredoxin in the cytosol. L-methionine-R-sulfoxide reductase (EC 1.8.4.14), encoded by SGB_021__k141_10411_5 or SGB_021__k141_10506_8 or SGB_021__k141_16343_16 or SGB_021__k141_2835_33 or SGB_021__k141_29097_18 or SGB_021__k141_3880_2 or SGB_021__k141_48107_1 or SGB_021__k141_57052_11 or (SGB_021__k141_10411_5 and SGB_021__k141_16343_16) or (SGB_021__k141_10411_5 and SGB_021__k141_2835_33) or (SGB_021__k141_10506_8 and SGB_021__k141_29097_18) or (SGB_021__k141_10506_8 and SGB_021__k141_48107_1).
- L-Homocysteine + 5 Methyltetrahydropteroyltri L glutamate C25H36N8O12 ⇌ Tetrahydropteroyltri L glutamate C24H34N8O12 + L-Methionine in the cytosol. MS_1, encoded by SGB_021__k141_15620_8.
- 5-Methyltetrahydrofolate + L-Homocysteine → H+ + L-Methionine + 5,6,7,8-Tetrahydrofolate in the cytosol. Methionine synthase (EC 2.1.1.13), encoded by SGB_021__k141_79_25.
- Hydrogen sulfide + O-Succinyl-L-homoserine ⇌ H+ + L-Homocysteine + Succinate in the cytosol. O-succinylhomoserine lyase (H2S) (EC 2.5.1.-, 2.5.1.48), encoded by SGB_021__k141_13579_8.
- H2O + O-Succinyl-L-homoserine → 2-Oxobutanoate + H+ + Ammonium + Succinate in the cytosol. O succinylhomoserine lyase  elimination   reversible (EC 2.5.1.48, 4.2.99.9), encoded by SGB_021__k141_13579_8.

Genes: SGB_021__k141_43557_7, SGB_021__k141_13579_8, SGB_021__k141_15625_8, SGB_021__k141_15625_29, SGB_021__k141_15625_9, SGB_021__k141_34044_1, SGB_021__k141_46240_5, SGB_021__k141_13579_9, SGB_021__k141_79_25, SGB_021__k141_10506_8, SGB_021__k141_16343_16, SGB_021__k141_2835_33, SGB_021__k141_29097_18, SGB_021__k141_40377_14, SGB_021__k141_48107_1, SGB_021__k141_57052_11, SGB_021__k141_10411_5, SGB_021__k141_3880_2, SGB_021__k141_15620_8